One subsystem of AGORA2 Lactobacillus reuteri MM2 3, a genome-scale metabolic model of Lactobacillus reuteri MM2 3, version 2.01: 4 reactions and 2 genes.
Reactions are grouped by the subsystem they have in other AGORA2 strains.

- Dimethylallyl diphosphate + Isopentenyl diphosphate => Geranyl diphosphate + Diphosphate in the cytoplasm. Dimethylallyltranstransferase (EC 2.5.1.1), encoded by 585517.3.peg.1791.
- Geranyl diphosphate + Isopentenyl diphosphate => Farnesyl diphosphate + Diphosphate in the cytoplasm. Geranyltranstransferase (EC 2.5.1.10), encoded by 585517.3.peg.1791.
- Farnesyl diphosphate + Isopentenyl diphosphate => 2-trans,6-trans,10-trans-geranylgeranyl diphosphate(3-) + Diphosphate in the cytoplasm. Farnesyltranstransferase (EC 2.5.1.29), encoded by 585517.3.peg.1507.
- Coenzyme A + (R)-mevalonate + 2 Nicotinamide adenine dinucleotide phosphate <=> 2 proton + Hydroxymethylglutaryl-CoA + 2 Nicotinamide adenine dinucleotide phosphate - reduced in the cytoplasm. (R)-Mevalonate:NADP+ Oxidoreductase (Coa Acylating) (EC 1.1.1.34), no gene assigned.

Genes: 585517.3.peg.1791, 585517.3.peg.1507

Subsystem: Cholesterol metabolism